One subsystem of Path2Models BMID000000141698, a genome-scale metabolic model of Haemophilus influenzae F3031: 1 reaction and 1 gene.
The model assigns no subsystems; reactions are grouped by the KEGG pathway of their KEGG reaction, so a group may be only a fragment of its pathway. Arrows are two-way because the pipeline did not curate directions.

reaction | equation | compartment | EC | gene rule | PMID
delta2-isopentenyl-diphosphate:tRNA isopentenyltransferase | Dimethylallyl diphosphate + polynucleotide <=> diphosphate(3-) + tRNA containing 6-isopentenyladenosine | intracellular | 2.5.1.75, 2.5.1.8 | HIBPF00670 | -

Subsystem: Zeatin biosynthesis